sucrose biosynthesis I (from photosynthesis) in Faecalibacterium prausnitzii
Subsystem of Generated by homology with MetaCyc database (JunGeng/Microbiota-D3), a genome-scale metabolic model of Faecalibacterium prausnitzii. It holds 4 reactions and 4 genes.

reaction | equation | compartment | EC | gene rule | PMID
F16ALDOLASE-RXN: fructose-bisphosphate aldolase;fructose-1,6-bisphosphate aldolase;D-fructose-1,6-bisphosphate D-glyceraldehyde-3-phosphate-lyase (glycerone-phosphate-forming);fructose bisphosphate aldolase;D-fructose 1,6-bisphosphate aldolase | beta-D-fructose 1,6-bisphosphate <=> glycerone phosphate + D-glyceraldehyde 3-phosphate | system | 4.1.2.13 | WP_005935203.1 | -
GAPOXNPHOSPHN-RXN: glyceraldehyde-3-phosphate dehydrogenase;NAD-dependent glyceraldehyde-3-phosphate dehydrogenase;NAD+-dependent glyceraldehyde-3-phosphate dehydrogenase;glyceraldehyde 3-phosphate dehydrogenase | D-glyceraldehyde 3-phosphate + NAD+ + phosphate <=> 3-phospho-D-glyceroyl-phosphate + NADH + H+ | system | 1.2.1.12 | WP_005931138.1 | -
PHOSGLYPHOS-RXN: phosphoglycerate kinase;3-phosphoglycerate kinase | ATP + 3-phospho-D-glycerate <=> ADP + 3-phospho-D-glyceroyl-phosphate | system | 2.7.2.3 | WP_005931064.1 | -
PGLUCISOM-RXN: phosphohexose isomerase;phosphoglucose isomerase;glucose-6-phosphate isomerase;Glucose-6-phosphate isomerase;glucose 6-phosphate isomerase | D-glucose-6-phosphate <=> beta-D-fructofuranose 6-phosphate | system | 5.3.1.9 | WP_005932941.1 | -

Genes: WP_005931138.1, WP_005935203.1, WP_005931064.1, WP_005932941.1